Naphthalene degradation - Francisella tularensis subsp. novicida F6168
KEGG pathway ftd00626
Organism: Francisella tularensis subsp. novicida F6168 (Prokaryotes > Bacteria > other Gammaproteobacteria > Francisella)
The steps and any description are KEGG's general ones. This genome's genes are matched to them by orthology.
Class: Metabolism > Xenobiotics biodegradation and metabolism

[Reactions]
1-Hydroxymethylnaphthalene => 1-Naphthaldehyde. 1-Hydroxymethylnaphthalene + NAD+ <=> 1-Naphthaldehyde + NADH + H+ (R06917, EC 1.1.1.1). Catalysed by S-(hydroxymethyl)glutathione dehydrogenase / alcohol dehydrogenase: AS84_291.
(2-Naphthyl)methanol => 2-Naphthaldehyde. (2-Naphthyl)methanol + NAD+ <=> 2-Naphthaldehyde + NADH + H+ (R06927, EC 1.1.1.1). Catalysed by S-(hydroxymethyl)glutathione dehydrogenase / alcohol dehydrogenase: AS84_291.
